One subsystem of AGORA 1.03 Succinivibrio dextrinosolvens H5, a genome-scale metabolic model of Succinivibrio dextrinosolvens H5: 7 reactions and 7 genes.

1. Lysine biosynthesis AAA pathway 2/AcetylCoA to Lysine
   N2-Acetyl-L-aminoadipyl-delta-phosphate + Nicotinamide adenine dinucleotide phosphate - reduced => N2-Acetyl-L-aminoadipate semialdehyde + Nicotinamide adenine dinucleotide phosphate + hydrogenphosphate  (cytosol)
   Genes: g.244674.CDS.1124 or g.244674.CDS.1490

2. N-acetyl-L,L-diaminopimelate deacetylase, EC 3.5.1.47
   Water + N6-Acetyl-LL-2,6-diaminoheptanedioate <=> LL-2,6-Diaminoheptanedioate + acetate  (cytosol)
   Genes: g.244674.CDS.1365

3. diaminopimelate epimerase, EC 5.1.1.7
   LL-2,6-Diaminoheptanedioate <=> meso-2,6-Diaminoheptanedioate  (cytosol)
   Genes: g.244674.CDS.408

4. diaminopimelate decarboxylase, EC 4.1.1.20
   meso-2,6-Diaminoheptanedioate + proton => carbon dioxide + L-lysinium(1+)  (cytosol)
   Genes: g.244674.CDS.306

5. L-2-Amino-6-oxopimelate conversion to 2,3,4,5-Tetrahydrodipicolinate (spontaneous)
   L-2-Amino-6-oxopimelate => Water + proton + 2,3,4,5-Tetrahydrodipicolinate  (cytosol)
   Genes: unknown gene

6. succinyl-diaminopimelate desuccinylase, EC 3.5.1.18
   Water + N-Succinyl-LL-2,6-diaminoheptanedioate => LL-2,6-Diaminoheptanedioate + Succinate  (cytosol)
   Genes: g.244674.CDS.146

7. succinyldiaminopimelate transaminase, EC 2.6.1.17
   2-Oxoglutarate + N-Succinyl-LL-2,6-diaminoheptanedioate <=> L-glutamate(1-) + N-Succinyl-2-L-amino-6-oxoheptanedioate  (cytosol)
   Genes: g.244674.CDS.132

Genes: g.244674.CDS.1124, g.244674.CDS.1490, g.244674.CDS.1365, g.244674.CDS.306, g.244674.CDS.408, g.244674.CDS.146, g.244674.CDS.132

Subsystem: Lysine metabolism